# De Novo Triacylglycerol Biosynthesis TG(14:1(9Z)/14:1(9Z)/15:0) (SMP0088351, PW089370)

Organism: Rattus norvegicus
Category: Metabolic

## Reactions and transport
1. NADH + Dihydroxyacetone phosphate + Hydrogen Ion => NAD + Glycerol 3-phosphate; catalysed by Glycerol-3-phosphate dehydrogenase [NAD(+)], cytoplasmic (Gpd1l)
2. Myristoleoyl-CoA + Glycerol 3-phosphate => Coenzyme A + LPA(14:1(9Z)/0:0); catalysed by Glycerol-3-phosphate acyltransferase 2, mitochondrial (Gpat2)
3. Transport: LPA(14:1(9Z)/0:0) [Mitochondrial Outer Membrane] => LPA(14:1(9Z)/0:0) [Endoplasmic Reticulum Membrane]
4. Myristoleoyl-CoA + LPA(14:1(9Z)/0:0) => Coenzyme A + PA(14:1(9Z)/14:1(9Z)); catalysed by 1-acylglycerol-3-phosphate O-acyltransferase 1
5. Water + PA(14:1(9Z)/14:1(9Z)) => DG(14:1(9Z)/14:1(9Z)/0:0) + Phosphate; catalysed by Lipin 2
6. DG(14:1(9Z)/14:1(9Z)/0:0) + Pentadecanoyl-CoA => Coenzyme A + TG(14:1(9Z)/14:1(9Z)/15:0); catalysed by Diacylglycerol O-acyltransferase (Dgat1)

## Linked pathways
Glycolysis via Dihydroxyacetone phosphate

## Proteins
Glycerol-3-phosphate dehydrogenase [NAD(+)] (Gpd1l, D3ZAP9); Glycerol-3-phosphate acyltransferase 2, mitochondrial (Gpat2, D3ZI76); 1-acylglycerol-3-phosphate O-acyltransferase 1; Lipin 2; Diacylglycerol O-acyltransferase 1 (Dgat1, Q9ERM3)

## Metabolites
Coenzyme A; DG(14:1(9Z)/14:1(9Z)/0:0); Dihydroxyacetone phosphate; Glycerol 3-phosphate; Hydrogen Ion; LPA(14:1(9Z)/0:0); Myristoleoyl-CoA; NAD; NADH; PA(14:1(9Z)/14:1(9Z)); Pentadecanoyl-CoA; Phosphate; TG(14:1(9Z)/14:1(9Z)/15:0); Water

## Description
A triglyceride (TG, triacylglycerol, TAG, or triacylglyceride) is an ester derived from glycerol and three fatty acids. Triglycerides are the main constituents of body fat in humans and other animals, as well as vegetable fat. They are also present in the blood to enable the bidirectional transference of adipose fat and blood glucose from the liver, and are a major component of human skin oils (Wikipedia). De novo biosynthesis of triglycerides is also known as the phosphatidic acid pathway, and it is mainly associated with the liver and adipose tissue. All membrane-localized enzymes are coloured dark green in the image. First, dihydroxyacetone phosphate (or glycerone phosphate) from glycolysis is used by the cytosolic enzyme glycerol-3-phosphate dehydrogenase [NAD(+)] to synthesize sn-glycerol 3-phosphate. Second, the mitochondrial outer membrane enzyme glycerol-3-phosphate acyltransferase esterifies an acyl-group to the sn-1 position of sn-glycerol 3-phosphate to form 1-acyl-sn-glycerol 3-phosphate (lysophosphatidic acid or LPA). The next three steps are localized to the endoplasmic reticulum membrane. The enzyme 1-acyl-sn-glycerol-3-phosphate acyltransferase converts LPA into phosphatidic acid (1,2-diacyl-sn-glycerol 3-phosphate) by esterifying an acyl-group to the sn-2 position of the glycerol backbone. Next, magnesium-dependent phosphatidate phosphatase catalyzes the conversion of phosphatidic acid into diacylglycerol. Last, the enzyme diacylglycerol O-acyltransferase synthesizes triacylglycerol from diacylglycerol and a fatty acyl-CoA.